N-glycan metabolism in Homo sapiens
Subsystem of ecModel_batch (SysBioChalmers/EnzymeConstrained_humanModels), a genome-scale metabolic model of Homo sapiens. It holds 162 reactions and 61 genes.

reaction | equation | compartment | EC | gene rule | PMID
HMR_7263No1: (No1) | CTP [cytosol] + dolichol [cytosol] + 0.0044803 prot_Q9UPQ8 [extracellular] → CDP [cytosol] + dolichyl-phosphate [cytosol] + H+ [cytosol] | several | - | DOLK | -
HMR_7264No1: (No1) | dolichyl-phosphate [cytosol] + UDP-N-acetylglucosamine [cytosol] + 0.00017921 prot_Q9H3H5 [extracellular] → N-acetyl-D-glucosaminyldiphosphodolichol [cytosol] + UMP [cytosol] | several | - | DPAGT1 | -
arm_HMR_7265: (arm) | N-acetyl-D-glucosaminyldiphosphodolichol + UDP-N-acetylglucosamine → pmet_HMR_7265 | cytosol | - | ALG13 or ALG14 | -
HMR_7265No1: (No1) | pmet_HMR_7265 [cytosol] + 8.25e-06 prot_Q9NP73 [extracellular] → H+ [cytosol] + N,N-chitobiosyldiphosphodolichol [cytosol] + UDP [cytosol] | several | - | ALG13 | -
HMR_7266No1: (No1) | GDP-mannose [cytosol] + N,N-chitobiosyldiphosphodolichol [cytosol] + 95.7854 prot_Q9BT22 [extracellular] → beta-D-mannosyldiacetylchitobiosyldiphosphodolichol [cytosol] + GDP [cytosol] + H+ [cytosol] | several | - | ALG1 | -
HMR_7267No1: (No1) | beta-D-mannosyldiacetylchitobiosyldiphosphodolichol [cytosol] + GDP-mannose [cytosol] + 95.7854 prot_Q9H553 [extracellular] → alpha-D-mannosyl-beta-D-mannosyl-diacetylchitobiosyldiphosphodolichol [cytosol] + GDP [cytosol] + H+ [cytosol] | several | - | ALG2 | -
HMR_7268No1: (No1) | alpha-D-mannosyl-beta-D-mannosyl-diacetylchitobiosyldiphosphodolichol [cytosol] + GDP-mannose [cytosol] + 95.7854 prot_Q9H553 [extracellular] → G00005 [cytosol] + GDP [cytosol] + H+ [cytosol] | several | - | ALG2 | -
HMR_7269No1: (No1) | G00005 [cytosol] + GDP-mannose [cytosol] + 95.7854 prot_Q2TAA5 [extracellular] → G10526 [cytosol] + GDP [cytosol] + H+ [cytosol] | several | - | ALG11 | -
HMR_7270No1: (No1) | G10526 [cytosol] + GDP-mannose [cytosol] + 95.7854 prot_Q2TAA5 [extracellular] → G00006 [cytosol] + GDP [cytosol] + H+ [cytosol] | several | - | ALG11 | -
HMR_7265No2: (No2) | pmet_HMR_7265 [cytosol] + 8.25e-06 prot_Q96F25 [extracellular] → H+ [cytosol] + N,N-chitobiosyldiphosphodolichol [cytosol] + UDP [cytosol] | several | - | ALG14 | -
arm_HMR_7271: (arm) | dolichyl-phosphate + GDP-mannose → pmet_HMR_7271 | cytosol | - | (DPM1 and DPM2 and DPM3) or ALG12 | -
HMR_7271No1: (No1) | pmet_HMR_7271 [cytosol] + 95.7854 prot_O60762 [extracellular] + 95.7854 prot_O94777 [extracellular] + 95.7854 prot_Q9P2X0 [extracellular] → dolichyl-phosphate-D-mannose [cytosol] + GDP [cytosol] | several | - | DPM1 and DPM2 and DPM3 | -
HMR_7271No2: (No2) | pmet_HMR_7271 [cytosol] + 95.7854 prot_Q9BV10 [extracellular] → dolichyl-phosphate-D-mannose [cytosol] + GDP [cytosol] | several | - | ALG12 | -
UDPDOLPT_LNo1: UDPglucose:Dolichyl-Phosphate Beta-D-Glucosyltransferase (Liver) (No1) | dolichyl-phosphate [cytosol] + UDP-glucose [cytosol] + 3.858e-06 prot_Q9Y673 [extracellular] → UDP [cytosol] + dolichyl-D-glucosyl-phosphate [cytosol] | several | - | ALG5 | -
DOLGLCP_Lter: Dolichyl Beta-D-Glucosyl Phosphate Flippase (Liver) | dolichyl-D-glucosyl-phosphate [cytosol] → dolichyl-D-glucosyl-phosphate [endoplasmic reticulum] | several | - | - | -
HMR_7279No1: (No1) | dolichyl-D-glucosyl-phosphate [endoplasmic reticulum] + G00007 [endoplasmic reticulum] + 5.0875e-08 prot_Q9Y672 [extracellular] → dolichyl-phosphate [endoplasmic reticulum] + G10598 [endoplasmic reticulum] + H+ [endoplasmic reticulum] | several | - | ALG6 | -
HMR_7261No1: (No1) | dolichyl-phosphate [endoplasmic reticulum] + H2O [endoplasmic reticulum] + 5.0875e-08 prot_Q5BKT4 [extracellular] → dolichol [endoplasmic reticulum] + Pi [endoplasmic reticulum] | several | - | ALG10 | -
HMR_7278No1: (No1) | dolichyl-phosphate [endoplasmic reticulum] + UDP-glucose [endoplasmic reticulum] + 3.858e-06 prot_Q9Y673 [extracellular] → dolichyl-D-glucosyl-phosphate [endoplasmic reticulum] + UDP [endoplasmic reticulum] | several | - | ALG5 | -
HMR_7280No1: (No1) | dolichyl-D-glucosyl-phosphate [endoplasmic reticulum] + G10598 [endoplasmic reticulum] + 5.0875e-08 prot_Q9BVK2 [extracellular] → dolichyl-phosphate [endoplasmic reticulum] + G10599 [endoplasmic reticulum] + H+ [endoplasmic reticulum] | several | - | ALG8 | -
arm_HMR_7281: (arm) | dolichyl-D-glucosyl-phosphate + G10599 → pmet_HMR_7281 | endoplasmic reticulum | - | ALG10 or ALG8 or ALG10B | -
HMR_7281No1: (No1) | 5.0875e-08 prot_Q5BKT4 [extracellular] + pmet_HMR_7281 [endoplasmic reticulum] → (Glc)3 (GlcNAc)2 (Man)9 (PP-Dol)1 [endoplasmic reticulum] + dolichyl-phosphate [endoplasmic reticulum] + H+ [endoplasmic reticulum] | several | - | ALG10 | -
arm_HMR_7285: (arm) | (Glc)3 (GlcNAc)2 (Man)9 (PP-Dol)1 + [protein]-L-asparagine → pmet_HMR_7285 | endoplasmic reticulum | - | (RPN2 and DAD1 and STT3A and RPN1 and DDOST) or (TUSC3 and RPN2 and DAD1 and STT3B and RPN1 and DDOST) | -
HMR_7285No1: (No1) | pmet_HMR_7285 [endoplasmic reticulum] + 0.024172 prot_P04843 [extracellular] + 0.024172 prot_P04844 [extracellular] + 0.024172 prot_P39656 [extracellular] + 0.024172 prot_P46977 [extracellular] + 0.024172 prot_P61803 [extracellular] → (alpha-D-Glucosyl)3-(alpha-D-mannosyl)8-beta-D-mannosyl-diacetylchitobiosyl-L-asparagine (protein) [endoplasmic reticulum] + dolichyl-diphosphate [endoplasmic reticulum] + H+ [endoplasmic reticulum] | several | - | RPN2 and DAD1 and STT3A and RPN1 and DDOST | -
HMR_7286No1: (No1) | (alpha-D-Glucosyl)3-(alpha-D-mannosyl)8-beta-D-mannosyl-diacetylchitobiosyl-L-asparagine (protein) [endoplasmic reticulum] + H2O [endoplasmic reticulum] + 1.9157e-07 prot_Q13724 [extracellular] → (alpha-D-Glucosyl)2-(alpha-D-mannosyl)8-beta-D-mannosyl-diacetylchitobiosyl-L-asparagine (protein) [endoplasmic reticulum] + glucose [endoplasmic reticulum] | several | - | MOGS | -
HMR_7287No1: (No1) | (alpha-D-Glucosyl)2-(alpha-D-mannosyl)8-beta-D-mannosyl-diacetylchitobiosyl-L-asparagine (protein) [endoplasmic reticulum] + H2O [endoplasmic reticulum] + 5.0148e-05 prot_Q14697 [extracellular] → (alpha-D-Glucosyl)-(alpha-D-mannosyl)8-beta-D-mannosyl-diacetylchitobiosyl-L-asparagine (protein) [endoplasmic reticulum] + glucose [endoplasmic reticulum] | several | - | GANAB | -
HMR_7288 | (alpha-D-Glucosyl)-(alpha-D-mannosyl)8-beta-D-mannosyl-diacetylchitobiosyl-L-asparagine (protein) + H2O → glucosyl-(alpha-D-mannosyl)7-beta-D-mannosyl-diacetylchitobiosyl-L-asparagine, isoform C (protein) + mannose | endoplasmic reticulum | - | - | -
arm_HMR_7291: (arm) | glucosyl-(alpha-D-mannosyl)7-beta-D-mannosyl-diacetylchitobiosyl-L-asparagine, isoform C (protein) + H2O → pmet_HMR_7291 | endoplasmic reticulum | - | MAN1A1 or MAN1B1 or MAN1A2 | -
HMR_7291No1: (No1) | 7.5075e-05 prot_P33908 [extracellular] + pmet_HMR_7291 [endoplasmic reticulum] → glucosyl-(alpha-D-mannosyl)6-beta-D-mannosyl-diacetylchitobiosyl-L-asparagine (protein) [endoplasmic reticulum] + mannose [endoplasmic reticulum] | several | - | MAN1A1 | -
HMR_7291No2: (No2) | 7.5075e-05 prot_Q9UKM7 [extracellular] + pmet_HMR_7291 [endoplasmic reticulum] → glucosyl-(alpha-D-mannosyl)6-beta-D-mannosyl-diacetylchitobiosyl-L-asparagine (protein) [endoplasmic reticulum] + mannose [endoplasmic reticulum] | several | - | MAN1B1 | -
HMR_7291No3: (No3) | 7.5075e-05 prot_O60476 [extracellular] + pmet_HMR_7291 [endoplasmic reticulum] → glucosyl-(alpha-D-mannosyl)6-beta-D-mannosyl-diacetylchitobiosyl-L-asparagine (protein) [endoplasmic reticulum] + mannose [endoplasmic reticulum] | several | - | MAN1A2 | -
HMR_7290 | (alpha-D-Glucosyl)-(alpha-D-mannosyl)8-beta-D-mannosyl-diacetylchitobiosyl-L-asparagine (protein) + H2O → (alpha-D-mannosyl)8-beta-D-mannosyl-diacetylchitobiosyl-L-asparagine (protein) + glucose | endoplasmic reticulum | - | - | -
arm_HMR_7293: (arm) | (alpha-D-mannosyl)8-beta-D-mannosyl-diacetylchitobiosyl-L-asparagine (protein) + H2O → pmet_HMR_7293 | endoplasmic reticulum | - | MAN1A1 or MAN1B1 or MAN1A2 | -
HMR_7293No1: (No1) | 7.5075e-05 prot_P33908 [extracellular] + pmet_HMR_7293 [endoplasmic reticulum] → (alpha-D-mannosyl)7-beta-D-mannosyl-diacetylchitobiosyl-L-asparagine, isoform B (protein) [endoplasmic reticulum] + mannose [endoplasmic reticulum] | several | - | MAN1A1 | -
HMR_7293No2: (No2) | 7.5075e-05 prot_Q9UKM7 [extracellular] + pmet_HMR_7293 [endoplasmic reticulum] → (alpha-D-mannosyl)7-beta-D-mannosyl-diacetylchitobiosyl-L-asparagine, isoform B (protein) [endoplasmic reticulum] + mannose [endoplasmic reticulum] | several | - | MAN1B1 | -
HMR_7293No3: (No3) | 7.5075e-05 prot_O60476 [extracellular] + pmet_HMR_7293 [endoplasmic reticulum] → (alpha-D-mannosyl)7-beta-D-mannosyl-diacetylchitobiosyl-L-asparagine, isoform B (protein) [endoplasmic reticulum] + mannose [endoplasmic reticulum] | several | - | MAN1A2 | -
arm_HMR_7289: (arm) | (alpha-D-Glucosyl)-(alpha-D-mannosyl)8-beta-D-mannosyl-diacetylchitobiosyl-L-asparagine (protein) + H2O → pmet_HMR_7289 | endoplasmic reticulum | - | MAN1A1 or MAN1B1 or MAN1A2 | -
HMR_7289No1: (No1) | pmet_HMR_7289 [endoplasmic reticulum] + 7.5075e-05 prot_P33908 [extracellular] → glucosyl-(alpha-D-mannosyl)7-beta-D-mannosyl-diacetylchitobiosyl-L-asparagine, isoform B (protein) [endoplasmic reticulum] + mannose [endoplasmic reticulum] | several | - | MAN1A1 | -
HMR_7289No2: (No2) | pmet_HMR_7289 [endoplasmic reticulum] + 7.5075e-05 prot_Q9UKM7 [extracellular] → glucosyl-(alpha-D-mannosyl)7-beta-D-mannosyl-diacetylchitobiosyl-L-asparagine, isoform B (protein) [endoplasmic reticulum] + mannose [endoplasmic reticulum] | several | - | MAN1B1 | -
HMR_7289No3: (No3) | pmet_HMR_7289 [endoplasmic reticulum] + 7.5075e-05 prot_O60476 [extracellular] → glucosyl-(alpha-D-mannosyl)7-beta-D-mannosyl-diacetylchitobiosyl-L-asparagine, isoform B (protein) [endoplasmic reticulum] + mannose [endoplasmic reticulum] | several | - | MAN1A2 | -
HMR_8691No1: (No1) | dolichyl-diphosphate [endoplasmic reticulum] + H2O [endoplasmic reticulum] + 1.1574e-06 prot_Q86YN1 [extracellular] → dolichyl-phosphate [endoplasmic reticulum] + H+ [endoplasmic reticulum] + Pi [endoplasmic reticulum] | several | - | DOLPP1 | -
HMR_7285No2: (No2) | pmet_HMR_7285 [endoplasmic reticulum] + 0.024172 prot_P04843 [extracellular] + 0.024172 prot_P04844 [extracellular] + 0.024172 prot_P39656 [extracellular] + 0.024172 prot_P61803 [extracellular] + 0.024172 prot_Q13454 [extracellular] + 0.024172 prot_Q8TCJ2 [extracellular] → (alpha-D-Glucosyl)3-(alpha-D-mannosyl)8-beta-D-mannosyl-diacetylchitobiosyl-L-asparagine (protein) [endoplasmic reticulum] + dolichyl-diphosphate [endoplasmic reticulum] + H+ [endoplasmic reticulum] | several | - | TUSC3 and RPN2 and DAD1 and STT3B and RPN1 and DDOST | -
HMR_7281No2: (No2) | 5.0875e-08 prot_Q9BVK2 [extracellular] + pmet_HMR_7281 [endoplasmic reticulum] → (Glc)3 (GlcNAc)2 (Man)9 (PP-Dol)1 [endoplasmic reticulum] + dolichyl-phosphate [endoplasmic reticulum] + H+ [endoplasmic reticulum] | several | - | ALG8 | -
HMR_7281No3: (No3) | pmet_HMR_7281 [endoplasmic reticulum] + 5.0875e-08 prot_Q5I7T1 [extracellular] → (Glc)3 (GlcNAc)2 (Man)9 (PP-Dol)1 [endoplasmic reticulum] + dolichyl-phosphate [endoplasmic reticulum] + H+ [endoplasmic reticulum] | several | - | ALG10B | -
HMR_7274No1: (No1) | dolichyl-phosphate-D-mannose [endoplasmic reticulum] + G00006 [endoplasmic reticulum] + 5.0875e-08 prot_Q92685 [extracellular] → dolichyl-phosphate [endoplasmic reticulum] + G10595 [endoplasmic reticulum] + H+ [endoplasmic reticulum] | several | - | ALG3 | -
arm_HMR_7275: (arm) | dolichyl-phosphate-D-mannose + G10595 → pmet_HMR_7275 | endoplasmic reticulum | - | (DPM1 and DPM2 and DPM3) or ALG9 | -
HMR_7275No1: (No1) | 95.7854 prot_O60762 [extracellular] + 95.7854 prot_O94777 [extracellular] + 95.7854 prot_Q9P2X0 [extracellular] + pmet_HMR_7275 [endoplasmic reticulum] → dolichyl-phosphate [endoplasmic reticulum] + G10596 [endoplasmic reticulum] + H+ [endoplasmic reticulum] | several | - | DPM1 and DPM2 and DPM3 | -
arm_HMR_7276: (arm) | dolichyl-phosphate-D-mannose + G10596 → pmet_HMR_7276 | endoplasmic reticulum | - | ALG12 or ALG3 | -
HMR_7276No1: (No1) | 5.0875e-08 prot_Q9BV10 [extracellular] + pmet_HMR_7276 [endoplasmic reticulum] → dolichyl-phosphate [endoplasmic reticulum] + G10597 [endoplasmic reticulum] + H+ [endoplasmic reticulum] | several | - | ALG12 | -
HMR_7277No1: (No1) | dolichyl-phosphate-D-mannose [endoplasmic reticulum] + G10597 [endoplasmic reticulum] + 5.0875e-08 prot_Q9H6U8 [extracellular] → dolichyl-phosphate [endoplasmic reticulum] + G00007 [endoplasmic reticulum] + H+ [endoplasmic reticulum] | several | - | ALG9 | -
HMR_7276No2: (No2) | 5.0875e-08 prot_Q92685 [extracellular] + pmet_HMR_7276 [endoplasmic reticulum] → dolichyl-phosphate [endoplasmic reticulum] + G10597 [endoplasmic reticulum] + H+ [endoplasmic reticulum] | several | - | ALG3 | -
HMR_7275No2: (No2) | pmet_HMR_7275 [endoplasmic reticulum] + 5.0875e-08 prot_Q9H6U8 [extracellular] → dolichyl-phosphate [endoplasmic reticulum] + G10596 [endoplasmic reticulum] + H+ [endoplasmic reticulum] | several | - | ALG9 | -
arm_HMR_7308: (arm) | (alpha-D-mannosyl)8-beta-D-mannosyl-diacetylchitobiosyl-L-asparagine (protein) + H2O → pmet_HMR_7308 | Golgi apparatus | - | MAN1A1 or MAN1B1 or MAN1A2 | -
HMR_7308No1: (No1) | 7.5075e-05 prot_P33908 [extracellular] + pmet_HMR_7308 [Golgi apparatus] → (alpha-D-mannosyl)7-beta-D-mannosyl-diacetylchitobiosyl-L-asparagine, isoform A (protein) [Golgi apparatus] + mannose [Golgi apparatus] | several | - | MAN1A1 | -
arm_HMR_7310: (arm) | (alpha-D-mannosyl)7-beta-D-mannosyl-diacetylchitobiosyl-L-asparagine, isoform A (protein) + H2O → pmet_HMR_7310 | Golgi apparatus | - | MAN1A1 or MAN1B1 or MAN1A2 | -
HMR_7310No1: (No1) | 7.5075e-05 prot_P33908 [extracellular] + pmet_HMR_7310 [Golgi apparatus] → (alpha-D-mannosyl)6-beta-D-mannosyl-diacetylchitobiosyl-L-asparagine (protein) (A) [Golgi apparatus] + mannose [Golgi apparatus] | several | - | MAN1A1 | -
arm_HMR_7315: (arm) | (alpha-D-mannosyl)6-beta-D-mannosyl-diacetylchitobiosyl-L-asparagine (protein) (A) + H2O → pmet_HMR_7315 | Golgi apparatus | - | MAN1A1 or MAN1B1 or MAN1A2 | -
HMR_7315No1: (No1) | 7.5075e-05 prot_P33908 [extracellular] + pmet_HMR_7315 [Golgi apparatus] → (alpha-D-mannosyl)5-beta-D-mannosyl-diacetylchitobiosyl-L-asparagine (protein) (C) [Golgi apparatus] + mannose [Golgi apparatus] | several | - | MAN1A1 | -
arm_HMR_7320: (arm) | (alpha-D-mannosyl)5-beta-D-mannosyl-diacetylchitobiosyl-L-asparagine (protein) (C) + H2O → pmet_HMR_7320 | Golgi apparatus | - | MAN1A1 or MAN1B1 or MAN1A2 | -
HMR_7320No1: (No1) | 7.5075e-05 prot_P33908 [extracellular] + pmet_HMR_7320 [Golgi apparatus] → (alpha-D-mannosyl)4-beta-D-mannosyl-diacetylchitobiosyl-L-asparagine (protein) [Golgi apparatus] + mannose [Golgi apparatus] | several | - | MAN1A1 | -
HMR_7323No1: (No1) | (alpha-D-mannosyl)4-beta-D-mannosyl-diacetylchitobiosyl-L-asparagine (protein) [Golgi apparatus] + UDP-N-acetylglucosamine [Golgi apparatus] + 0.00044516 prot_P26572 [extracellular] → H+ [Golgi apparatus] + nm4masn [Golgi apparatus] + UDP [Golgi apparatus] | several | - | MGAT1 | -
arm_HMR_7324: (arm) | 2 H2O + nm4masn → pmet_HMR_7324 | Golgi apparatus | - | MAN2A1 or MAN2A2 | -
HMR_7324No1: (No1) | pmet_HMR_7324 [Golgi apparatus] + 5.9481e-05 prot_Q16706 [extracellular] → 2 mannose [Golgi apparatus] + nm2masn [Golgi apparatus] | several | - | MAN2A1 | -
HMR_7325No1: (No1) | nm2masn [Golgi apparatus] + UDP-N-acetylglucosamine [Golgi apparatus] + 1.4881e-05 prot_Q10469 [extracellular] → H+ [Golgi apparatus] + n2m2masn [Golgi apparatus] + UDP [Golgi apparatus] | several | - | MGAT2 | -
HMR_7327No1: (No1) | n2m2masn [Golgi apparatus] + UDP-N-acetylglucosamine [Golgi apparatus] + 0.00016395 prot_Q9UQ53 [extracellular] → G00020 [Golgi apparatus] + H+ [Golgi apparatus] + UDP [Golgi apparatus] | several | - | MGAT4B | -
HMR_7328No1: (No1) | G00020 [Golgi apparatus] + UDP-N-acetylglucosamine [Golgi apparatus] + 1.3774e-06 prot_Q09328 [extracellular] → G00021 [Golgi apparatus] + H+ [Golgi apparatus] + UDP [Golgi apparatus] | several | - | MGAT5 | -
HMR_7332No1: (No1) | GDP-L-fucose [Golgi apparatus] + n2m2masn [Golgi apparatus] + 0.00061728 prot_Q9BYC5 [extracellular] → fn2m2masn [Golgi apparatus] + GDP [Golgi apparatus] + H+ [Golgi apparatus] | several | - | FUT8 | -
arm_HMR_7333: (arm) | fn2m2masn + 2 UDP-galactose → pmet_HMR_7333 | Golgi apparatus | - | B4GALT1 or B4GALT2 or B4GALT5 or B4GALT3 | -
HMR_7333No1: (No1) | 1.0923e-07 prot_P15291 [extracellular] + pmet_HMR_7333 [Golgi apparatus] → 2 H+ [Golgi apparatus] + l2fn2m2masn [Golgi apparatus] + 2 UDP [Golgi apparatus] | several | - | B4GALT1 | -
HMR_7333No2: (No2) | 1.0923e-07 prot_O60909 [extracellular] + pmet_HMR_7333 [Golgi apparatus] → 2 H+ [Golgi apparatus] + l2fn2m2masn [Golgi apparatus] + 2 UDP [Golgi apparatus] | several | - | B4GALT2 | -
HMR_7333No3: (No3) | 1.0923e-07 prot_O43286 [extracellular] + pmet_HMR_7333 [Golgi apparatus] → 2 H+ [Golgi apparatus] + l2fn2m2masn [Golgi apparatus] + 2 UDP [Golgi apparatus] | several | - | B4GALT5 | -
HMR_7333No4: (No4) | pmet_HMR_7333 [Golgi apparatus] + 1.0923e-07 prot_O60512 [extracellular] → 2 H+ [Golgi apparatus] + l2fn2m2masn [Golgi apparatus] + 2 UDP [Golgi apparatus] | several | - | B4GALT3 | -
HMR_8693No1: (No1) | n2m2masn [Golgi apparatus] + UDP-N-acetylglucosamine [Golgi apparatus] + 0.00016395 prot_Q9UQ53 [extracellular] → H+ [Golgi apparatus] + n3m2masn [Golgi apparatus] + UDP [Golgi apparatus] | several | - | MGAT4B | -
HMR_8694No1: (No1) | n3m2masn [Golgi apparatus] + UDP-N-acetylglucosamine [Golgi apparatus] + 1.3774e-06 prot_Q09328 [extracellular] → H+ [Golgi apparatus] + n4m2masn [Golgi apparatus] + UDP [Golgi apparatus] | several | - | MGAT5 | -
HMR_7324No2: (No2) | pmet_HMR_7324 [Golgi apparatus] + 5.9481e-05 prot_P49641 [extracellular] → 2 mannose [Golgi apparatus] + nm2masn [Golgi apparatus] | several | - | MAN2A2 | -
HMR_7320No2: (No2) | 7.5075e-05 prot_Q9UKM7 [extracellular] + pmet_HMR_7320 [Golgi apparatus] → (alpha-D-mannosyl)4-beta-D-mannosyl-diacetylchitobiosyl-L-asparagine (protein) [Golgi apparatus] + mannose [Golgi apparatus] | several | - | MAN1B1 | -
HMR_7320No3: (No3) | 7.5075e-05 prot_O60476 [extracellular] + pmet_HMR_7320 [Golgi apparatus] → (alpha-D-mannosyl)4-beta-D-mannosyl-diacetylchitobiosyl-L-asparagine (protein) [Golgi apparatus] + mannose [Golgi apparatus] | several | - | MAN1A2 | -
HMR_7315No2: (No2) | 7.5075e-05 prot_Q9UKM7 [extracellular] + pmet_HMR_7315 [Golgi apparatus] → (alpha-D-mannosyl)5-beta-D-mannosyl-diacetylchitobiosyl-L-asparagine (protein) (C) [Golgi apparatus] + mannose [Golgi apparatus] | several | - | MAN1B1 | -
HMR_7315No3: (No3) | 7.5075e-05 prot_O60476 [extracellular] + pmet_HMR_7315 [Golgi apparatus] → (alpha-D-mannosyl)5-beta-D-mannosyl-diacetylchitobiosyl-L-asparagine (protein) (C) [Golgi apparatus] + mannose [Golgi apparatus] | several | - | MAN1A2 | -
HMR_7310No2: (No2) | 7.5075e-05 prot_Q9UKM7 [extracellular] + pmet_HMR_7310 [Golgi apparatus] → (alpha-D-mannosyl)6-beta-D-mannosyl-diacetylchitobiosyl-L-asparagine (protein) (A) [Golgi apparatus] + mannose [Golgi apparatus] | several | - | MAN1B1 | -
HMR_7310No3: (No3) | 7.5075e-05 prot_O60476 [extracellular] + pmet_HMR_7310 [Golgi apparatus] → (alpha-D-mannosyl)6-beta-D-mannosyl-diacetylchitobiosyl-L-asparagine (protein) (A) [Golgi apparatus] + mannose [Golgi apparatus] | several | - | MAN1A2 | -
arm_HMR_7313: (arm) | (alpha-D-mannosyl)7-beta-D-mannosyl-diacetylchitobiosyl-L-asparagine, isoform A (protein) + H2O → pmet_HMR_7313 | Golgi apparatus | - | MAN1A1 or MAN1B1 or MAN1A2 | -
HMR_7313No1: (No1) | 7.5075e-05 prot_P33908 [extracellular] + pmet_HMR_7313 [Golgi apparatus] → (alpha-D-mannosyl)6-beta-D-mannosyl-diacetylchitobiosyl-L-asparagine (protein) (C) [Golgi apparatus] + mannose [Golgi apparatus] | several | - | MAN1A1 | -
arm_HMR_7319: (arm) | (alpha-D-mannosyl)6-beta-D-mannosyl-diacetylchitobiosyl-L-asparagine (protein) (C) + H2O → pmet_HMR_7319 | Golgi apparatus | - | MAN1A1 or MAN1B1 or MAN1A2 | -
HMR_7319No1: (No1) | 7.5075e-05 prot_P33908 [extracellular] + pmet_HMR_7319 [Golgi apparatus] → (alpha-D-mannosyl)5-beta-D-mannosyl-diacetylchitobiosyl-L-asparagine (protein) (C) [Golgi apparatus] + mannose [Golgi apparatus] | several | - | MAN1A1 | -
HMR_7319No2: (No2) | 7.5075e-05 prot_Q9UKM7 [extracellular] + pmet_HMR_7319 [Golgi apparatus] → (alpha-D-mannosyl)5-beta-D-mannosyl-diacetylchitobiosyl-L-asparagine (protein) (C) [Golgi apparatus] + mannose [Golgi apparatus] | several | - | MAN1B1 | -
HMR_7319No3: (No3) | 7.5075e-05 prot_O60476 [extracellular] + pmet_HMR_7319 [Golgi apparatus] → (alpha-D-mannosyl)5-beta-D-mannosyl-diacetylchitobiosyl-L-asparagine (protein) (C) [Golgi apparatus] + mannose [Golgi apparatus] | several | - | MAN1A2 | -
HMR_7313No2: (No2) | 7.5075e-05 prot_Q9UKM7 [extracellular] + pmet_HMR_7313 [Golgi apparatus] → (alpha-D-mannosyl)6-beta-D-mannosyl-diacetylchitobiosyl-L-asparagine (protein) (C) [Golgi apparatus] + mannose [Golgi apparatus] | several | - | MAN1B1 | -
HMR_7313No3: (No3) | 7.5075e-05 prot_O60476 [extracellular] + pmet_HMR_7313 [Golgi apparatus] → (alpha-D-mannosyl)6-beta-D-mannosyl-diacetylchitobiosyl-L-asparagine (protein) (C) [Golgi apparatus] + mannose [Golgi apparatus] | several | - | MAN1A2 | -
HMR_7308No2: (No2) | 7.5075e-05 prot_Q9UKM7 [extracellular] + pmet_HMR_7308 [Golgi apparatus] → (alpha-D-mannosyl)7-beta-D-mannosyl-diacetylchitobiosyl-L-asparagine, isoform A (protein) [Golgi apparatus] + mannose [Golgi apparatus] | several | - | MAN1B1 | -
HMR_7308No3: (No3) | 7.5075e-05 prot_O60476 [extracellular] + pmet_HMR_7308 [Golgi apparatus] → (alpha-D-mannosyl)7-beta-D-mannosyl-diacetylchitobiosyl-L-asparagine, isoform A (protein) [Golgi apparatus] + mannose [Golgi apparatus] | several | - | MAN1A2 | -
arm_HMR_7309: (arm) | (alpha-D-mannosyl)8-beta-D-mannosyl-diacetylchitobiosyl-L-asparagine (protein) + H2O → pmet_HMR_7309 | Golgi apparatus | - | MAN1A1 or MAN1B1 or MAN1A2 | -
HMR_7309No1: (No1) | 7.5075e-05 prot_P33908 [extracellular] + pmet_HMR_7309 [Golgi apparatus] → (alpha-D-mannosyl)7-beta-D-mannosyl-diacetylchitobiosyl-L-asparagine, isoform C (protein) [Golgi apparatus] + mannose [Golgi apparatus] | several | - | MAN1A1 | -
arm_HMR_7314: (arm) | (alpha-D-mannosyl)7-beta-D-mannosyl-diacetylchitobiosyl-L-asparagine, isoform C (protein) + H2O → pmet_HMR_7314 | Golgi apparatus | - | MAN1A1 or MAN1B1 or MAN1A2 | -
HMR_7314No1: (No1) | 7.5075e-05 prot_P33908 [extracellular] + pmet_HMR_7314 [Golgi apparatus] → (alpha-D-mannosyl)6-beta-D-mannosyl-diacetylchitobiosyl-L-asparagine (protein) (C) [Golgi apparatus] + mannose [Golgi apparatus] | several | - | MAN1A1 | -
HMR_7314No2: (No2) | 7.5075e-05 prot_Q9UKM7 [extracellular] + pmet_HMR_7314 [Golgi apparatus] → (alpha-D-mannosyl)6-beta-D-mannosyl-diacetylchitobiosyl-L-asparagine (protein) (C) [Golgi apparatus] + mannose [Golgi apparatus] | several | - | MAN1B1 | -
HMR_7314No3: (No3) | 7.5075e-05 prot_O60476 [extracellular] + pmet_HMR_7314 [Golgi apparatus] → (alpha-D-mannosyl)6-beta-D-mannosyl-diacetylchitobiosyl-L-asparagine (protein) (C) [Golgi apparatus] + mannose [Golgi apparatus] | several | - | MAN1A2 | -
HMR_7309No2: (No2) | 7.5075e-05 prot_Q9UKM7 [extracellular] + pmet_HMR_7309 [Golgi apparatus] → (alpha-D-mannosyl)7-beta-D-mannosyl-diacetylchitobiosyl-L-asparagine, isoform C (protein) [Golgi apparatus] + mannose [Golgi apparatus] | several | - | MAN1B1 | -
HMR_7309No3: (No3) | 7.5075e-05 prot_O60476 [extracellular] + pmet_HMR_7309 [Golgi apparatus] → (alpha-D-mannosyl)7-beta-D-mannosyl-diacetylchitobiosyl-L-asparagine, isoform C (protein) [Golgi apparatus] + mannose [Golgi apparatus] | several | - | MAN1A2 | -
arm_HMR_7311: (arm) | (alpha-D-mannosyl)7-beta-D-mannosyl-diacetylchitobiosyl-L-asparagine, isoform B (protein) + H2O → pmet_HMR_7311 | Golgi apparatus | - | MAN1A1 or MAN1B1 or MAN1A2 | -
HMR_7311No1: (No1) | 7.5075e-05 prot_P33908 [extracellular] + pmet_HMR_7311 [Golgi apparatus] → (alpha-D-mannosyl)6-beta-D-mannosyl-diacetylchitobiosyl-L-asparagine (protein) (B1) [Golgi apparatus] + mannose [Golgi apparatus] | several | - | MAN1A1 | -
arm_HMR_7316: (arm) | (alpha-D-mannosyl)6-beta-D-mannosyl-diacetylchitobiosyl-L-asparagine (protein) (B1) + H2O → pmet_HMR_7316 | Golgi apparatus | - | MAN1A1 or MAN1B1 or MAN1A2 | -
HMR_7316No1: (No1) | 7.5075e-05 prot_P33908 [extracellular] + pmet_HMR_7316 [Golgi apparatus] → (alpha-D-mannosyl)5-beta-D-mannosyl-diacetylchitobiosyl-L-asparagine (protein) (B1) [Golgi apparatus] + mannose [Golgi apparatus] | several | - | MAN1A1 | -
arm_HMR_7321: (arm) | (alpha-D-mannosyl)5-beta-D-mannosyl-diacetylchitobiosyl-L-asparagine (protein) (B1) + H2O → pmet_HMR_7321 | Golgi apparatus | - | MAN1A1 or MAN1B1 or MAN1A2 | -
HMR_7321No1: (No1) | 7.5075e-05 prot_P33908 [extracellular] + pmet_HMR_7321 [Golgi apparatus] → (alpha-D-mannosyl)4-beta-D-mannosyl-diacetylchitobiosyl-L-asparagine (protein) [Golgi apparatus] + mannose [Golgi apparatus] | several | - | MAN1A1 | -
HMR_7321No2: (No2) | 7.5075e-05 prot_Q9UKM7 [extracellular] + pmet_HMR_7321 [Golgi apparatus] → (alpha-D-mannosyl)4-beta-D-mannosyl-diacetylchitobiosyl-L-asparagine (protein) [Golgi apparatus] + mannose [Golgi apparatus] | several | - | MAN1B1 | -
HMR_7321No3: (No3) | 7.5075e-05 prot_O60476 [extracellular] + pmet_HMR_7321 [Golgi apparatus] → (alpha-D-mannosyl)4-beta-D-mannosyl-diacetylchitobiosyl-L-asparagine (protein) [Golgi apparatus] + mannose [Golgi apparatus] | several | - | MAN1A2 | -
HMR_7316No2: (No2) | 7.5075e-05 prot_Q9UKM7 [extracellular] + pmet_HMR_7316 [Golgi apparatus] → (alpha-D-mannosyl)5-beta-D-mannosyl-diacetylchitobiosyl-L-asparagine (protein) (B1) [Golgi apparatus] + mannose [Golgi apparatus] | several | - | MAN1B1 | -
HMR_7316No3: (No3) | 7.5075e-05 prot_O60476 [extracellular] + pmet_HMR_7316 [Golgi apparatus] → (alpha-D-mannosyl)5-beta-D-mannosyl-diacetylchitobiosyl-L-asparagine (protein) (B1) [Golgi apparatus] + mannose [Golgi apparatus] | several | - | MAN1A2 | -
HMR_7311No2: (No2) | 7.5075e-05 prot_Q9UKM7 [extracellular] + pmet_HMR_7311 [Golgi apparatus] → (alpha-D-mannosyl)6-beta-D-mannosyl-diacetylchitobiosyl-L-asparagine (protein) (B1) [Golgi apparatus] + mannose [Golgi apparatus] | several | - | MAN1B1 | -
HMR_7311No3: (No3) | 7.5075e-05 prot_O60476 [extracellular] + pmet_HMR_7311 [Golgi apparatus] → (alpha-D-mannosyl)6-beta-D-mannosyl-diacetylchitobiosyl-L-asparagine (protein) (B1) [Golgi apparatus] + mannose [Golgi apparatus] | several | - | MAN1A2 | -
arm_HMR_7312: (arm) | (alpha-D-mannosyl)7-beta-D-mannosyl-diacetylchitobiosyl-L-asparagine, isoform B (protein) + H2O → pmet_HMR_7312 | Golgi apparatus | - | MAN1A1 or MAN1B1 or MAN1A2 | -
HMR_7312No1: (No1) | 7.5075e-05 prot_P33908 [extracellular] + pmet_HMR_7312 [Golgi apparatus] → (alpha-D-mannosyl)6-beta-D-mannosyl-diacetylchitobiosyl-L-asparagine (protein) (B2) [Golgi apparatus] + mannose [Golgi apparatus] | several | - | MAN1A1 | -
arm_HMR_7317: (arm) | (alpha-D-mannosyl)6-beta-D-mannosyl-diacetylchitobiosyl-L-asparagine (protein) (B2) + H2O → pmet_HMR_7317 | Golgi apparatus | - | MAN1A1 or MAN1B1 or MAN1A2 | -
HMR_7317No1: (No1) | 7.5075e-05 prot_P33908 [extracellular] + pmet_HMR_7317 [Golgi apparatus] → (alpha-D-mannosyl)5-beta-D-mannosyl-diacetylchitobiosyl-L-asparagine (protein) (B1) [Golgi apparatus] + mannose [Golgi apparatus] | several | - | MAN1A1 | -
HMR_7317No2: (No2) | 7.5075e-05 prot_Q9UKM7 [extracellular] + pmet_HMR_7317 [Golgi apparatus] → (alpha-D-mannosyl)5-beta-D-mannosyl-diacetylchitobiosyl-L-asparagine (protein) (B1) [Golgi apparatus] + mannose [Golgi apparatus] | several | - | MAN1B1 | -
HMR_7317No3: (No3) | 7.5075e-05 prot_O60476 [extracellular] + pmet_HMR_7317 [Golgi apparatus] → (alpha-D-mannosyl)5-beta-D-mannosyl-diacetylchitobiosyl-L-asparagine (protein) (B1) [Golgi apparatus] + mannose [Golgi apparatus] | several | - | MAN1A2 | -
arm_HMR_7318: (arm) | (alpha-D-mannosyl)6-beta-D-mannosyl-diacetylchitobiosyl-L-asparagine (protein) (B2) + H2O → pmet_HMR_7318 | Golgi apparatus | - | MAN1A1 or MAN1B1 or MAN1A2 | -
HMR_7318No1: (No1) | 7.5075e-05 prot_P33908 [extracellular] + pmet_HMR_7318 [Golgi apparatus] → (alpha-D-mannosyl)5-beta-D-mannosyl-diacetylchitobiosyl-L-asparagine (protein) (B2) [Golgi apparatus] + mannose [Golgi apparatus] | several | - | MAN1A1 | -
arm_HMR_7322: (arm) | (alpha-D-mannosyl)5-beta-D-mannosyl-diacetylchitobiosyl-L-asparagine (protein) (B2) + H2O → pmet_HMR_7322 | Golgi apparatus | - | MAN1A1 or MAN1B1 or MAN1A2 | -
HMR_7322No1: (No1) | 7.5075e-05 prot_P33908 [extracellular] + pmet_HMR_7322 [Golgi apparatus] → (alpha-D-mannosyl)4-beta-D-mannosyl-diacetylchitobiosyl-L-asparagine (protein) [Golgi apparatus] + mannose [Golgi apparatus] | several | - | MAN1A1 | -
HMR_7322No2: (No2) | 7.5075e-05 prot_Q9UKM7 [extracellular] + pmet_HMR_7322 [Golgi apparatus] → (alpha-D-mannosyl)4-beta-D-mannosyl-diacetylchitobiosyl-L-asparagine (protein) [Golgi apparatus] + mannose [Golgi apparatus] | several | - | MAN1B1 | -
HMR_7322No3: (No3) | 7.5075e-05 prot_O60476 [extracellular] + pmet_HMR_7322 [Golgi apparatus] → (alpha-D-mannosyl)4-beta-D-mannosyl-diacetylchitobiosyl-L-asparagine (protein) [Golgi apparatus] + mannose [Golgi apparatus] | several | - | MAN1A2 | -
HMR_7318No2: (No2) | 7.5075e-05 prot_Q9UKM7 [extracellular] + pmet_HMR_7318 [Golgi apparatus] → (alpha-D-mannosyl)5-beta-D-mannosyl-diacetylchitobiosyl-L-asparagine (protein) (B2) [Golgi apparatus] + mannose [Golgi apparatus] | several | - | MAN1B1 | -
HMR_7318No3: (No3) | 7.5075e-05 prot_O60476 [extracellular] + pmet_HMR_7318 [Golgi apparatus] → (alpha-D-mannosyl)5-beta-D-mannosyl-diacetylchitobiosyl-L-asparagine (protein) (B2) [Golgi apparatus] + mannose [Golgi apparatus] | several | - | MAN1A2 | -
HMR_7312No2: (No2) | 7.5075e-05 prot_Q9UKM7 [extracellular] + pmet_HMR_7312 [Golgi apparatus] → (alpha-D-mannosyl)6-beta-D-mannosyl-diacetylchitobiosyl-L-asparagine (protein) (B2) [Golgi apparatus] + mannose [Golgi apparatus] | several | - | MAN1B1 | -
HMR_7312No3: (No3) | 7.5075e-05 prot_O60476 [extracellular] + pmet_HMR_7312 [Golgi apparatus] → (alpha-D-mannosyl)6-beta-D-mannosyl-diacetylchitobiosyl-L-asparagine (protein) (B2) [Golgi apparatus] + mannose [Golgi apparatus] | several | - | MAN1A2 | -
arm_HMR_7580: (arm) | H2O + PA6 → pmet_HMR_7580 | extracellular | - | FUCA2 or FUCA1 | -
HMR_7580No1: (No1) | pmet_HMR_7580 + 1.6244e-05 prot_Q9BTY2 → 6-deoxy-L-galactose + de-Fuc form of PA6 | extracellular | - | FUCA2 | -
HMR_7580No2: (No2) | pmet_HMR_7580 + 1.6244e-05 prot_P04066 → 6-deoxy-L-galactose + de-Fuc form of PA6 | extracellular | - | FUCA1 | -
arm_HMR_7582: (arm) | H2O + PA6 → pmet_HMR_7582 | lysosome | - | FUCA2 or FUCA1 | -
HMR_7582No1: (No1) | 1.6244e-05 prot_Q9BTY2 [extracellular] + pmet_HMR_7582 [lysosome] → 6-deoxy-L-galactose [lysosome] + de-Fuc form of PA6 [lysosome] | several | - | FUCA2 | -
HMR_7574No1: (No1) | de-Fuc form of PA6 [lysosome] + H2O [lysosome] + 1.0684e-06 prot_P20933 [extracellular] → [protein]-L-asparagine [lysosome] + de-Fuc form of PA6 (wo peptide linkage) [lysosome] | several | - | AGA | -
HMR_7575No1: (No1) | de-Fuc form of PA6 (wo peptide linkage) [lysosome] + H2O [lysosome] + 0.00013175 prot_Q8NFI3 [extracellular] → de-Fuc, GlcNAc removed PA6 (wo peptide linkage) [lysosome] + N-acetylglucosamine [lysosome] | several | - | ENGASE | -
arm_HMR_7576: (arm) | de-Fuc, GlcNAc removed PA6 (wo peptide linkage) + 2 H2O → pmet_HMR_7576 | lysosome | - | CTSA or NEU3 or GLB1 or NEU1 | -
HMR_7576No1: (No1) | pmet_HMR_7576 [lysosome] + 1.5632e-07 prot_P10619 [extracellular] → l2n2m2mn [lysosome] + 2 N-acetylneuraminate [lysosome] | several | - | CTSA | -
HMR_7577No1: (No1) | 2 H2O [lysosome] + l2n2m2mn [lysosome] + 1.5632e-07 prot_P16278 [extracellular] + 1.5632e-07 prot_P10619 [extracellular] + 1.5632e-07 prot_Q99519 [extracellular] + 1.5632e-07 prot_P34059 [extracellular] → 2 galactose [lysosome] + n2m2mn [lysosome] | several | - | CTSA and GALNS and GLB1 and NEU1 | -
arm_HMR_7578: (arm) | 2 H2O + n2m2mn → pmet_HMR_7578 | lysosome | - | HEXB or HEXD or HEXA | -
HMR_7578No1: (No1) | 2.0032e-07 prot_P07686 [extracellular] + pmet_HMR_7578 [lysosome] → (alpha-D-mannosyl)2-beta-D-mannosyl-N-acetylglucosamine [lysosome] + 2 N-acetylglucosamine [lysosome] | several | - | HEXB | -
arm_HMR_7428: (arm) | (alpha-D-mannosyl)2-beta-D-mannosyl-N-acetylglucosamine + 2 H2O → pmet_HMR_7428 | lysosome | - | MAN2B2 or MAN2B1 or MAN2C1 | -
HMR_7428No1: (No1) | pmet_HMR_7428 [lysosome] + 1.294e-05 prot_Q9Y2E5 [extracellular] → beta-1,4-mannose-N-acetylglucosamine [lysosome] + 2 mannose [lysosome] | several | - | MAN2B2 | -
HMR_7429No1: (No1) | beta-1,4-mannose-N-acetylglucosamine [lysosome] + H2O [lysosome] + 5.9186e-06 prot_O00462 [extracellular] → mannose [lysosome] + N-acetylglucosamine [lysosome] | several | - | MANBA | -
HMR_7428No2: (No2) | pmet_HMR_7428 [lysosome] + 1.294e-05 prot_O00754 [extracellular] → beta-1,4-mannose-N-acetylglucosamine [lysosome] + 2 mannose [lysosome] | several | - | MAN2B1 | -
HMR_7428No3: (No3) | pmet_HMR_7428 [lysosome] + 1.294e-05 prot_Q9NTJ4 [extracellular] → beta-1,4-mannose-N-acetylglucosamine [lysosome] + 2 mannose [lysosome] | several | - | MAN2C1 | -
HMR_7578No2: (No2) | 2.0032e-07 prot_Q8WVB3 [extracellular] + pmet_HMR_7578 [lysosome] → (alpha-D-mannosyl)2-beta-D-mannosyl-N-acetylglucosamine [lysosome] + 2 N-acetylglucosamine [lysosome] | several | - | HEXD | -
HMR_7578No3: (No3) | 2.0032e-07 prot_P06865 [extracellular] + pmet_HMR_7578 [lysosome] → (alpha-D-mannosyl)2-beta-D-mannosyl-N-acetylglucosamine [lysosome] + 2 N-acetylglucosamine [lysosome] | several | - | HEXA | -
HMR_7576No2: (No2) | pmet_HMR_7576 [lysosome] + 1.2077e-05 prot_Q9UQ49 [extracellular] → l2n2m2mn [lysosome] + 2 N-acetylneuraminate [lysosome] | several | - | NEU3 | -
HMR_7576No3: (No3) | 1.9069e-06 prot_P16278 [extracellular] + pmet_HMR_7576 [lysosome] → l2n2m2mn [lysosome] + 2 N-acetylneuraminate [lysosome] | several | - | GLB1 | -
HMR_7576No4: (No4) | pmet_HMR_7576 [lysosome] + 1.2077e-05 prot_Q99519 [extracellular] → l2n2m2mn [lysosome] + 2 N-acetylneuraminate [lysosome] | several | - | NEU1 | -
HMR_7582No2: (No2) | 1.6244e-05 prot_P04066 [extracellular] + pmet_HMR_7582 [lysosome] → 6-deoxy-L-galactose [lysosome] + de-Fuc form of PA6 [lysosome] | several | - | FUCA1 | -
HMR_7585No1: (No1) | H2O [lysosome] + n2m2nmasn [lysosome] + 1.0684e-06 prot_P20933 [extracellular] → [protein]-L-asparagine [lysosome] + n2m2nm [lysosome] | several | - | AGA | -
HMR_7586No1: (No1) | H2O [lysosome] + n2m2nm [lysosome] + 0.00013175 prot_Q8NFI3 [extracellular] → n2m2nmn [lysosome] + N-acetylglucosamine [lysosome] | several | - | ENGASE | -
arm_HMR_7587: (arm) | 3 H2O + n2m2nmn → pmet_HMR_7587 | lysosome | - | HEXB or HEXD or HEXA | -
HMR_7587No1: (No1) | 2.0032e-07 prot_P07686 [extracellular] + pmet_HMR_7587 [lysosome] → (alpha-D-mannosyl)2-beta-D-mannosyl-N-acetylglucosamine [lysosome] + 3 N-acetylglucosamine [lysosome] | several | - | HEXB | -
HMR_7587No2: (No2) | 2.0032e-07 prot_Q8WVB3 [extracellular] + pmet_HMR_7587 [lysosome] → (alpha-D-mannosyl)2-beta-D-mannosyl-N-acetylglucosamine [lysosome] + 3 N-acetylglucosamine [lysosome] | several | - | HEXD | -
HMR_7587No3: (No3) | 2.0032e-07 prot_P06865 [extracellular] + pmet_HMR_7587 [lysosome] → (alpha-D-mannosyl)2-beta-D-mannosyl-N-acetylglucosamine [lysosome] + 3 N-acetylglucosamine [lysosome] | several | - | HEXA | -
arm_HMR_1532: (arm) | PPi + trans,trans,cis-geranyl-geranyl-pp → pmet_HMR_1532 | cytosol | - | GGPS1 or FDPS | -
HMR_1532No1: (No1) | pmet_HMR_1532 [cytosol] + 2.8935e-08 prot_O95749 [extracellular] → dimethylallyl-PP [cytosol] + farnesyl-PP [cytosol] | several | - | GGPS1 | -
arm_HMR_1532_REV: (reversible) (arm) | dimethylallyl-PP + farnesyl-PP → pmet_HMR_1532_REV | cytosol | - | GGPS1 or FDPS | -
HMR_1532_REVNo1: (reversible) (No1) | 2.8935e-08 prot_O95749 [extracellular] + pmet_HMR_1532_REV [cytosol] → PPi [cytosol] + trans,trans,cis-geranyl-geranyl-pp [cytosol] | several | - | GGPS1 | -
HMR_7254No1: (No1) | 16 isopentenyl-pPP [cytosol] + trans,trans,cis-geranyl-geranyl-pp [cytosol] + 2.8935e-08 prot_Q86SQ9 [extracellular] → dehydrodolichol-diphosphate [cytosol] + 16 PPi [cytosol] | several | - | DHDDS | -
HMR_1532_REVNo2: (reversible) (No2) | 0.00024428 prot_P14324 [extracellular] + pmet_HMR_1532_REV [cytosol] → PPi [cytosol] + trans,trans,cis-geranyl-geranyl-pp [cytosol] | several | - | FDPS | -
HMR_1532No2: (No2) | pmet_HMR_1532 [cytosol] + 0.00024428 prot_P14324 [extracellular] → dimethylallyl-PP [cytosol] + farnesyl-PP [cytosol] | several | - | FDPS | -